Thiamine metabolism in Streptococcus agalactiae GB00900
Subsystem of AGORA2 Streptococcus agalactiae GB00900, a genome-scale metabolic model of Streptococcus agalactiae GB00900, version 2.01. It holds 10 reactions and 18 genes.

reaction | equation | compartment | EC | gene rule | PMID
THII: tRNA uracil 4-sulfurtransferase | Adenylyl-[ThiS protein] + S-sulfanylcysteine-[IscS protein] + NADPH <-> AMP + HS-[IscS protein] + NADP+ + Thiocarboxy-[ThiS protein] | cytosol | - | 1154943.3.504_21.peg | -
THZPSN: thiazole phosphate synthesis | ATP + L-cysteine + 1-deoxy-D-xylulose 5-phosphate + L-tyrosine -> 4-Hydroxy-benzyl alcohol + 4-Methyl-5-(2-phosphoethyl)-thiazole + L-alanine + AMP + CO2 + H2O + H+ + Diphosphate | cytosol | - | (WP_000863499.1 or WP_000173341.1 or WP_000639600.1 or WP_000638895.1 or SAG0352_RS0104530) and unknown genes | -
TMPPP: thiamine-phosphate diphosphorylase | 2-Methyl-4-amino-5-hydroxymethylpyrimidine diphosphate + 4-Methyl-5-(2-phosphoethyl)-thiazole + H+ -> Diphosphate + Thiamin monophosphate | cytosol | 2.5.1.3 | SAG0352_RS0100110 | -
TMPK: thiamine-phosphate kinase | ATP + Thiamin monophosphate -> ADP + Thiamine diphosphate | cytosol | 2.7.4.16 | SAG0352_RS0102350 or WP_000241525.1 | -
TMPPP_1: Thiamine-phosphate diphosphorylase | 2-Methyl-4-amino-5-hydroxymethylpyrimidine diphosphate + 4-Methyl-5-[2-(phosphonooxy)ethyl]-1,3-thiazole-2-carboxylate + 2 H+ <-> CO2 + Diphosphate + Thiamin monophosphate | cytosol | - | 1154943.3.20_5.peg | -
TMDPK: Thiamin Pyrophosphokinase (Ec 2.7.6.2) | ATP + Thiamin -> AMP + H+ + Thiamine diphosphate | cytosol | 2.7.6.2 | SAG0352_RS0106635 | -
TMN: thiaminase | H2O + Thiamin -> 4-Amino-5-hydroxymethyl-2-methylpyrimidine + 4-Methyl-5-(2-hydroxyethyl)-thiazole + H+ | cytosol | 3.5.99.2 | SAG0352_RS0100125 or (SAG0352_RS0100320 or WP_001263956.1) | -
HMPK1: hydroxymethylpyrimidine kinase (ATP) | 4-Amino-5-hydroxymethyl-2-methylpyrimidine + ATP -> 4-Amino-2-methyl-5-phosphomethylpyrimidine + ADP + H+ | cytosol | 2.7.1.49 | SAG0352_RS0100120 | -
PMPK: phosphomethylpyrimidine kinase | 4-Amino-2-methyl-5-phosphomethylpyrimidine + ATP -> 2-Methyl-4-amino-5-hydroxymethylpyrimidine diphosphate + ADP | cytosol | 2.7.4.7 | 1154943.3.22_18.peg | -
HETZK: hydroxyethylthiazole kinase | 4-Methyl-5-(2-hydroxyethyl)-thiazole + ATP -> 4-Methyl-5-(2-phosphoethyl)-thiazole + ADP + H+ | cytosol | 2.7.1.50 | WP_000280417.1 or SAG0352_RS0100115 | -

Genes: WP_000280417.1, SAG0352_RS0100115, SAG0352_RS0100120, 1154943.3.22_18.peg, 1154943.3.504_21.peg, WP_000863499.1, WP_000173341.1, WP_000639600.1, WP_000638895.1, SAG0352_RS0104530, SAG0352_RS0106635, SAG0352_RS0100125, SAG0352_RS0100320, WP_001263956.1, SAG0352_RS0102350, WP_000241525.1, SAG0352_RS0100110, 1154943.3.20_5.peg